One subsystem of Streptococcus_danieliae_DSM22233.comb (thh32/MiMiC2), a genome-scale metabolic model of Streptococcus danieliae: 3 reactions and 13 genes.
The model file names no subsystems; reactions are grouped by the subsystem or pathway that their identifiers have in BiGG, VMH, KEGG or MetaCyc, so a group may be only a fragment of its pathway.

reaction | equation | compartment | EC | gene rule | PMID
ATP phosphohydrolase (protein-secreting) | H2O + ATP => H+ + ADP + Phosphate | cytosol | 7.3.2.1, 3.6.3.27 | ((NODE_14_length_4231_cov_1.993260_2800_1286 or NODE_186_length_1692_cov_1.346749_1596_88 or NODE_211_length_1628_cov_1.609284_1499_39 or NODE_215_length_1616_cov_1.177388_549_1286 or NODE_253_length_1483_cov_1.102418_1328_660) and (NODE_251_length_1485_cov_0.851562_1092_355 or NODE_82_length_2304_cov_1.229008_1318_587) and NODE_253_length_1483_cov_1.102418_639_1 and NODE_253_length_1483_cov_1.102418_1481_1062 and NODE_273_length_1410_cov_1.320330_7_1092 and NODE_55_length_2616_cov_1.397007_2171_2614) or NODE_120_length_2002_cov_1.155325_713_1417 | -
ATP:dTMP phosphotransferase | H+ + ATP + dTMP <=> ADP + dTDP | cytosol | 2.7.4.12, 2.7.4.13, 2.7.4.9 | NODE_67_length_2424_cov_1.320409_1233_610 | -
ATP:dUMP phosphotransferase | H+ + ATP + dUMP <=> ADP + dUDP | cytosol | 2.7.4.12, 2.7.4.13, 2.7.4.9 | NODE_67_length_2424_cov_1.320409_1233_610 | -

Genes: NODE_14_length_4231_cov_1.993260_2800_1286, NODE_186_length_1692_cov_1.346749_1596_88, NODE_211_length_1628_cov_1.609284_1499_39, NODE_215_length_1616_cov_1.177388_549_1286, NODE_253_length_1483_cov_1.102418_1328_660, NODE_251_length_1485_cov_0.851562_1092_355, NODE_82_length_2304_cov_1.229008_1318_587, NODE_253_length_1483_cov_1.102418_639_1, NODE_253_length_1483_cov_1.102418_1481_1062, NODE_273_length_1410_cov_1.320330_7_1092, NODE_55_length_2616_cov_1.397007_2171_2614, NODE_120_length_2002_cov_1.155325_713_1417, NODE_67_length_2424_cov_1.320409_1233_610

Subsystem: pyrimidine deoxyribonucleotides de novo biosynthesis IV